Path2Models BMID000000142719: Aminoacyl-tRNA biosynthesis
Organism: Pleurocapsa sp. PCC 7327
23 reactions and 28 genes.
The model assigns no subsystems; reactions are grouped by the KEGG pathway of their KEGG reaction, so a group may be only a fragment of its pathway. Arrows are two-way because the pipeline did not curate directions.

reaction | equation | compartment | EC | gene rule | PMID
10-Formyltetrahydrofolate:L-methionyl-tRNA N-formyltransferase | (6S)-5,6,7,8-tetrahydrofolate + N-formylmethionyl-tRNA(fMet) <=> 10-formyltetrahydrofolate(2-) + Met-tRNA(Met) | intracellular | 2.1.2.9 | Ple7327_1709 | -
L-Methionine:tRNAMet ligase (AMP-forming) | H(+) + diphosphate(3-) + AMP + Met-tRNA(Met) <=> ATP + L-methionine zwitterion + tRNA(Met) | intracellular | 6.1.1.10 | Ple7327_4303 | -
L-Cysteine:tRNA(Cys) ligase (AMP-forming) | H(+) + ATP + L-cysteine zwitterion + tRNA(Cys) <=> diphosphate(3-) + AMP + L-cysteinyl-tRNA(Cys) | intracellular | 6.1.1.16 | Ple7327_2982 or Ple7327_4439 | -
L-glutamate:tRNA(Glu) ligase (AMP-forming) | ATP + L-glutamate + tRNA(Glu) <=> diphosphate(3-) + AMP + L-glutamyl-tRNA(Glu) | intracellular | 6.1.1.17, 6.1.1.24 | Ple7327_1818 | -
Glu-tRNA(Gln):L-glutamine amido-ligase(ADP-forming) | H2O + ATP + L-glutamine zwitterion + L-glutamyl-tRNA(Glu) <=> 2 H(+) + ADP + L-glutamate + Gln-tRNA(Gln) + phosphate | intracellular | 6.3.5.7 | Ple7327_0713 or Ple7327_0971 or Ple7327_1663 or Ple7327_2132 | -
Asp-tRNA(Asn):L-glutamine amido-ligase (ADP-forming) | H2O + ATP + L-glutamine zwitterion + L-aspartyl-tRNA(Asn) <=> 2 H(+) + ADP + L-glutamate + Asn-tRNA(Asn) + phosphate | intracellular | 6.3.5.6 | Ple7327_0713 or Ple7327_0971 or Ple7327_1663 or Ple7327_2132 | -
L-Asparagine:tRNA(Asn) ligase (AMP-forming) | H(+) + diphosphate(3-) + AMP + Asn-tRNA(Asn) <=> L-asparagine zwitterion + ATP + tRNA(Asn) | intracellular | 6.1.1.22 | Ple7327_3393 | -
L-Isoleucine:tRNA(Ile) ligase (AMP-forming) | H(+) + diphosphate(3-) + AMP + L-isoleucyl-tRNA(Ile) <=> L-isoleucine zwitterion + ATP + tRNA(Ile) | intracellular | 6.1.1.5 | Ple7327_2261 | -
L-Histidine:tRNA(His) ligase (AMP-forming) | H(+) + diphosphate(3-) + AMP + L-histidyl-tRNA(His) <=> L-histidine zwitterion + ATP + tRNA(His) | intracellular | 6.1.1.21 | Ple7327_0762 | -
L-Phenylalanine:tRNA(Ala) ligase (AMP-forming) | H(+) + diphosphate(3-) + AMP + L-phenylalanyl-tRNA(Phe) <=> ATP + tRNA(Phe) + L-phenylalanine | intracellular | 6.1.1.20 | Ple7327_0031 or Ple7327_0814 | -
L-Arginine:tRNA(Arg) ligase (AMP-forming) | 2 H(+) + diphosphate(3-) + AMP + Arg-tRNA(Arg) <=> ATP + L-argininium(1+) + tRNA(Arg) | intracellular | 6.1.1.19 | Ple7327_3857 | -
glycine:tRNA(Gly) ligase (AMP-forming) | H(+) + diphosphate(3-) + AMP + glycyl-tRNA(Gly) <=> glycine + ATP + tRNA(Gly) | intracellular | 6.1.1.14 | Ple7327_1151 or Ple7327_1513 | -
L-Aspartate:tRNA(Asp) ligase (AMP-forming) | ATP + L-aspartate(1-) + tRNA(Asp) <=> diphosphate(3-) + AMP + L-aspartyl-tRNA(Asn) | intracellular | 6.1.1.12, 6.1.1.23 | Ple7327_0157 | -
L-Serine:tRNA(Ser) ligase (AMP-forming) | H(+) + diphosphate(3-) + AMP + L-seryl-tRNA(Ser) <=> ATP + L-serine + tRNA(Ser) | intracellular | 6.1.1.11 | Ple7327_2109 | -
L-serine:tRNASec ligase (AMP-forming) | H(+) + ATP + L-serine + tRNA(Sec) <=> diphosphate(3-) + AMP + L-seryl-tRNA(Sec) | intracellular | 6.1.1.11 | Ple7327_2109 | -
L-Valine:tRNAVal ligase (AMP-forming) | H(+) + diphosphate(3-) + AMP + L-valyl-tRNA(Val) <=> L-valine zwitterion + ATP + tRNA(Val) | intracellular | 6.1.1.9 | Ple7327_3969 | -
L-Alanine:tRNA(Ala) ligase (AMP-forming) | H(+) + diphosphate(3-) + AMP + Ala-tRNA(Ala) <=> ATP + L-alanine zwitterion + tRNA(Ala) | intracellular | 6.1.1.7 | Ple7327_2356 | -
L-Lysine:tRNALys ligase (AMP-forming) | H(+) + ATP + L-lysinium(1+) + MNXM95609 <=> diphosphate(3-) + AMP + L-lysyl-tRNA(Lys) | intracellular | 6.1.1.6 | Ple7327_0757 | -
L-Leucine:tRNA(Leu) ligase (AMP-forming) | H(+) + diphosphate(3-) + AMP + Leu-tRNA(Leu) <=> L-leucine zwitterion + ATP + tRNA(Leu) | intracellular | 6.1.1.4 | Ple7327_3352 | -
L-Threonine:tRNA(Thr) ligase (AMP-forming) | H(+) + diphosphate(3-) + AMP + L-threonyl-tRNA(Thr) <=> L-threonine zwitterion + ATP + tRNA(Thr) | intracellular | 6.1.1.3 | Ple7327_2806 or Ple7327_3850 | -
L-Tryptophan -tRNA(Trp) ligase (AMP-forming) | H(+) + diphosphate(3-) + AMP + L-tryptophyl-tRNA(Trp) <=> ATP + tRNA(Trp) + L-tryptophan zwitterion | intracellular | 6.1.1.2 | Ple7327_2020 | -
L-Tyrosine:tRNA(Tyr) ligase (AMP-forming) | H(+) + diphosphate(3-) + AMP + L-tyrosyl-tRNA(Tyr) <=> ATP + L-tyrosine zwitterion + tRNA(Tyr) | intracellular | 6.1.1.1 | Ple7327_3108 | -
L-proline:tRNA(Pro) ligase (AMP-forming) | H(+) + diphosphate(3-) + AMP + L-prolyl-tRNA(Pro) <=> L-proline + ATP + tRNA(Pro) | intracellular | 6.1.1.15 | Ple7327_1704 | -